Oxidative Phosphorylation in Ramlibacter tataouinensis TTB310
Subsystem of KBase model GCF_000215705.1, a genome-scale metabolic model of Ramlibacter tataouinensis TTB310. It holds 11 reactions and 20 genes.
The model file names no subsystems; reactions are grouped by the subsystem or pathway that their identifiers have in BiGG, VMH, KEGG or MetaCyc, so a group may be only a fragment of its pathway.

reaction | equation | compartment | EC | gene rule | PMID
rxn10118_c0: hydrogenase (ubiquinone-8: 2 protons) | 2 H+ [cytosol] + H2 [cytosol] + Ubiquinone-8 [cytosol] -> 2 H+ [extracellular space] + Ubiquinol-8 [cytosol] | several | 1.18.99.1 | RTA_RS12865 and RTA_RS01690 | -
rxn10126_c0: succinate dehyrdogenase | FADH2 + Ubiquinone-8 -> FAD + H+ + Ubiquinol-8 | cytosol | - | (RTA_RS12935 and RTA_RS14395 and RTA_RS14390) or RTA_RS14380 or RTA_RS14385 | -
rxn08976_c0: quinone reductase | NADH + H+ + 2-Demethylmenaquinone 8 -> NAD + 2-Demethylmenaquinol 8 | cytosol | 1.6.5.2, 1.6.5.3 | RTA_RS06105 | -
rxn10125_c0: NAD(P) transhydrogenase | NADH [cytosol] + NADP [cytosol] + 2 H+ [extracellular space] <-> NAD [cytosol] + NADPH [cytosol] + 2 H+ [cytosol] | several | 1.6.1.1 | RTA_RS01040 and RTA_RS01030 and RTA_RS01035 | -
rxn08792_c0: lactate oxidation | L-Lactate + Ubiquinone-8 -> Pyruvate + Ubiquinol-8 | cytosol | 1.1.2.3 | RTA_RS12405 and RTA_RS13875 and RTA_RS14770 | -
rxn10120_c0: Nitrate reductase (Ubiquinol-8) | 2 H+ [cytosol] + Nitrate [cytosol] + Ubiquinol-8 [cytosol] -> H2O [cytosol] + 2 H+ [extracellular space] + Nitrite [cytosol] + Ubiquinone-8 [cytosol] | several | 1.7.99.4 | RTA_RS13625 | -
rxn10121_c0: Nitrate reductase (Menaquinol-8) | 2 H+ [cytosol] + Nitrate [cytosol] + Menaquinol 8 [cytosol] <-> H2O [cytosol] + 2 H+ [extracellular space] + Nitrite [cytosol] + Menaquinone 8 [cytosol] | several | - | RTA_RS13610 or RTA_RS13625 | -
rxn08971_c0: NADH dehydrogenase (menaquinone-8 & 0 protons) | NADH + H+ + Menaquinone 8 -> NAD + Menaquinol 8 | cytosol | 1.6.5.3 | RTA_RS06105 | -
rxn10806_c0: cytochrome oxidase bd (menaquinol-8: 2 protons) | 0.5 O2 [cytosol] + 2 H+ [cytosol] + Menaquinol 8 [cytosol] -> H2O [cytosol] + 2 H+ [extracellular space] + Menaquinone 8 [cytosol] | several | - | RTA_RS04315 or RTA_RS12865 or RTA_RS04310 or RTA_RS12870 or RTA_RS14380 | -
rxn08557_c0: glycerol-3-phosphate dehydrogenase (menaquinone-8) | Glycerol-3-phosphate + Menaquinone 8 -> Glycerone-phosphate + Menaquinol 8 | cytosol | 1.1.99.5 | RTA_RS02295 | -
rxn08793_c0: L-Lactate dehydrogenase (menaquinone) | L-Lactate + Menaquinone 8 -> Pyruvate + Menaquinol 8 | cytosol | 1.1.2.3 | RTA_RS12405 and RTA_RS13875 and RTA_RS14770 | -